A KEGG organism pathway
Organism: Streptococcus pneumoniae AP200 (serotype 11A) (Prokaryotes > Bacteria > Bacilli > Streptococcus)
Projected from a reference pathway through KEGG orthologs, so not all of it need apply to this organism.

Reaction sequence 1
Step 1: Carbamoyl phosphate + L-Ornithine => L-Citrulline. Carbamoyl phosphate + L-Ornithine <=> Orthophosphate + L-Citrulline (R01398, EC 2.1.3.3). Catalysed by ornithine carbamoyltransferase: SPAP_2198.
Step 2: L-Citrulline + L-Aspartate => N-(L-Arginino)succinate. ATP + L-Citrulline + L-Aspartate <=> AMP + Diphosphate + N-(L-Arginino)succinate (R01954, EC 6.3.4.5). Catalysed by argininosuccinate synthase: SPAP_0156.
Step 3: N-(L-Arginino)succinate => L-Arginine + Fumarate. N-(L-Arginino)succinate <=> Fumarate + L-Arginine (R01086, EC 4.3.2.1). Catalysed by argininosuccinate lyase: SPAP_0157.

Reaction sequence 2 (genes listed for only part of it)
Step 1: Ammonia => L-Glutamine. ATP + L-Glutamate + Ammonia <=> ADP + Orthophosphate + L-Glutamine (R00253, EC 6.3.1.2). Catalysed by glutamine synthetase: SPAP_0504.
Step 2: L-Glutamine => Carbamoyl phosphate. 2 ATP + L-Glutamine + HCO3- + H2O <=> 2 ADP + Orthophosphate + L-Glutamate + Carbamoyl phosphate (R00575, EC 6.3.5.5). Catalysed by carbamoyl-phosphate synthase large subunit: SPAP_1300; carbamoyl-phosphate synthase small subunit: SPAP_1301.
Step 3: Carbamoyl phosphate => L-Citrulline. Reaction R01398 (SPAP_2198), as in step 1 of reaction sequence 1.
Step 4: L-Citrulline => N-(L-Arginino)succinate. Reaction R01954 (SPAP_0156), as in step 2 of reaction sequence 1.
Step 5: N-(L-Arginino)succinate => L-Arginine. Reaction R01086 (SPAP_0157), as in step 3 of reaction sequence 1.
Step 6: L-Arginine => CO2 + Ammonia. Reaction R13308. No gene is listed for this step.

Further reactions
  Ammonia <=> Carbamoyl phosphate. ATP + Ammonia + HCO3- <=> ADP + Carbamoyl phosphate + H2O (R00150, EC 2.7.2.2). Catalysed by carbamate kinase: SPAP_2199.
  L-Glutamate <=> Ammonia. L-Glutamate + NADP+ + H2O <=> 2-Oxoglutarate + Ammonia + NADPH + H+ (R00248, EC 1.4.1.4). Catalysed by glutamate dehydrogenase (NADP+): SPAP_1330.
  L-Arginine <=> L-Citrulline. L-Arginine + H2O <=> L-Citrulline + Ammonia (R00552, EC 3.5.3.6). Catalysed by arginine deiminase: SPAP_2197.
  L-Glutamine => Ammonia. L-Glutamine + H2O <=> L-Glutamate + Ammonia (R00256, EC 6.3.5.5). Catalysed by carbamoyl-phosphate synthase large subunit: SPAP_1300; carbamoyl-phosphate synthase small subunit: SPAP_1301.
  2-Oxoglutarate => L-Glutamate. L-Alanine + 2-Oxoglutarate <=> Pyruvate + L-Glutamate (R00258, EC 2.6.1.2). Catalysed by alanine-synthesizing transaminase: SPAP_2006.

Compounds on the reference map, across all species
CO2; Ammonia; L-Glutamate; 2-Oxoglutarate; L-Aspartate; L-Arginine; L-Glutamine; L-Ornithine; Urea; Fumarate; Carbamoyl phosphate; L-Citrulline; N-Acetylornithine; N-Acetyl-L-glutamate; Urea-1-carboxylate; N-Acetyl-L-glutamate 5-semialdehyde; N-(L-Arginino)succinate; N-Acetyl-L-glutamate 5-phosphate; N-Acetyl-L-citrulline; LysW-L-glutamate; LysW-L-glutamyl 5-phosphate; LysW-L-glutamate 5-semialdehyde; LysW-L-ornithine

The pathway described above: Arginine biosynthesis - Streptococcus pneumoniae AP200 (serotype 11A)
KEGG pathway snp00220
Class: Metabolism > Amino acid metabolism

Modules complete in this genome
  Arginine biosynthesis, ornithine => arginine (M00844)

Related pathways
  Citrate cycle (TCA cycle); Pyrimidine metabolism; Alanine, aspartate and glutamate metabolism; Arginine and proline metabolism; D-Amino acid metabolism; Nitrogen metabolism
